One subsystem of AGORA 1.03 Acinetobacter haemolyticus NIPH 261, a genome-scale metabolic model of Acinetobacter haemolyticus NIPH 261: 30 reactions and 15 genes.

1. 3-deoxy-D-manno-octulosonic-acid 8-phosphate synthease, reversible
   D-Arabinose 5-phosphate + H2O + Phosphoenolpyruvate <=> 3-Deoxy-D-manno-octulosonate 8-phosphate + phosphate  (cytosol)
   Genes: g.31235.CDS.1740

2. 3-deoxy-manno-octulosonate-8-phosphatase, EC 3.1.3.45
   H2O + 3-Deoxy-D-manno-octulosonate 8-phosphate => 3-Deoxy-D-manno-2-octulosonate + phosphate  (cytosol)
   Genes: g.31235.CDS.1264

3. 3-deoxy-manno-octulosonate cytidylyltransferase, EC 2.7.7.38
   CTP + 3-Deoxy-D-manno-2-octulosonate => CMP-3-deoxy-D-manno-octulosonate + Diphosphate  (cytosol)
   Genes: g.31235.CDS.1425 or g.31235.CDS.2165

4. 3-deoxy-D-manno-octulosonic acid transferase
   CMP-3-deoxy-D-manno-octulosonate + KDO-lipid IV(A) <=> CMP + H+ + KDO(2)-lipid IV(A)  (cytosol)
   Genes: g.31235.CDS.507

5. Endotoxin Synthesis (lauroyl transferase), EC 2.3.1.241
   Dodecanoyl-ACP (n-C12:0ACP) + KDO(2)-lipid IV(A) => acyl carrier protein + KDO(2)-lipid IV(A) with laurate  (cytosol)
   Genes: g.31235.CDS.1044 or g.31235.CDS.483 or g.31235.CDS.222 or g.31235.CDS.1025

6. Endotoxin Synthesis (myristoyl transferase), EC 2.3.1.243
   KDO(2)-lipid IV(A) with laurate + Myristoyl-ACP (n-C14:0ACP) => acyl carrier protein + KDO(2)-lipid (A)  (cytosol)
   Genes: unknown gene

7. heptosyltransferase I (LPS core synthesis), EC 2.4
   ADP-L-glycero-D-manno-heptose + KDO(2)-lipid (A) => ADP + H+ + heptosyl-kdo2-lipidA  (cytosol)
   Genes: unknown gene

8. heptosyltransferase II (LPS core synthesis), EC 2
   ADP-L-glycero-D-manno-heptose + heptosyl-kdo2-lipidA => ADP + H+ + heptosyl-heptosyl-kdo2-lipidA  (cytosol)
   Genes: unknown gene

9. LPS heptose kinase I (LPS core synthesis)
   ATP + heptosyl-heptosyl-kdo2-lipidA => ADP + H+ + phospho-heptosyl-heptosyl-kdo2-lipidA  (cytosol)
   Genes: unknown gene

10. heptosyltransferase III (LPS core synthesis)
   ADP-L-glycero-D-manno-heptose + phospho-heptosyl-heptosyl-kdo2-lipidA => ADP + H+ + heptosyl-phospho-heptosyl-heptosyl-kdo2-lipidA  (cytosol)
   Genes: unknown gene

11. LPS heptose kinase II (LPS core synthesis)
   ATP + heptosyl-phospho-heptosyl-heptosyl-kdo2-lipidA => ADP + H+ + phospho-heptosyl-phospho-heptosyl-heptosyl-kdo2-lipidA  (cytosol)
   Genes: unknown gene

12. 3-deoxy-D-manno-octulosonic acid transferase III (LPS core biosynthesis)
   CMP-3-deoxy-D-manno-octulosonate + phospho-heptosyl-phospho-heptosyl-heptosyl-kdo2-lipidA => CMP + H+ + kdo-phospho-heptosyl-phospho-heptosyl-heptosyl-kdo2-lipidA  (cytosol)
   Genes: g.31235.CDS.780

13. rhamnosyltransferase I (LPS core biosynthesis)
   dTDP-L-rhamnose + kdo-phospho-heptosyl-phospho-heptosyl-heptosyl-kdo2-lipidA => dTDP + H+ + inner core oligosaccharide lipid A (E coli)  (cytosol)
   Genes: unknown gene

14. glucosyltransferase I (LPS core synthesis)
   inner core oligosaccharide lipid A (E coli) + UDPglucose => glucosyl-inner core oligosaccharide lipid A + H+ + UDP  (cytosol)
   Genes: unknown gene

15. galactosyltransferase I (LPS core synthesis)
   glucosyl-inner core oligosaccharide lipid A + UDPglucose => galactosyl-glucosyl-inner core oligosaccharide lipid A + H+ + UDP  (cytosol)
   Genes: unknown gene

16. glucosyltransferase II (LPS core synthesis)
   galactosyl-glucosyl-inner core oligosaccharide lipid A + UDPglucose => glucosyl-galactosyl-glucosyl-inner core oligosaccharide lipid A + H+ + UDP  (cytosol)
   Genes: unknown gene

17. glucosyltransferase III (LPS core synthesis)
   glucosyl-galactosyl-glucosyl-inner core oligosaccharide lipid A + UDPglucose => glucosyl-glucosyl-galactosyl-glucosyl-inner core oligosaccharide lipid A + H+ + UDP  (cytosol)
   Genes: unknown gene

18. heptosyltransferase IV (LPS core synthesis), EC 2.4.1.56
   ADP-L-glycero-D-manno-heptose + glucosyl-glucosyl-galactosyl-glucosyl-inner core oligosaccharide lipid A => ADP + core oligosaccharide lipid A + H+  (cytosol)
   Genes: unknown gene

19. 3-deoxy-D-manno-octulosonic acid transferase, EC 2.4.99.12
   CMP-3-deoxy-D-manno-octulosonate + 2,3,23-Tetrakis(beta-hydroxymyristoyl)-D-glucosaminyl-1,6-beta-D-glucosamine 1,4-bisphosphate => CMP + H+ + KDO-lipid IV(A)  (cytosol)
   Genes: g.31235.CDS.507

20. sedoheptulose 7-phosphate isomerase (reversible)
   Sedoheptulose 7-phosphate <=> D-Glycero-D-manno-heptose 7-phosphate  (cytosol)
   Genes: unknown gene

21. D-glycero-D-manno-heptose 7-phosphate kinase
   ATP + D-Glycero-D-manno-heptose 7-phosphate => ADP + D-Glycero-D-manno-heptose 1,7-bisphosphate + H+  (cytosol)
   Genes: unknown gene

22. D-glycero-D-manno-heptose 1,7-bisphosphate phosphatase
   D-Glycero-D-manno-heptose 1,7-bisphosphate + H2O => D-Glycero-D-manno-heptose 1-phosphate + phosphate  (cytosol)
   Genes: unknown gene

23. D-glycero-D-manno-hepose 1-phosphate adenyltransferase, EC 2.7.7.70
   ATP + D-Glycero-D-manno-heptose 1-phosphate + H+ => ADP-D-glycero-D-manno-heptose + Diphosphate  (cytosol)
   Genes: unknown gene

24. ADP-D-glycero-D-manno-heptose epimerase, EC 5.1.3.20
   ADP-D-glycero-D-manno-heptose => ADP-L-glycero-D-manno-heptose  (cytosol)
   Genes: unknown gene

25. dTDP-4-dehydrorhamnose reductase, reversible
   dTDP-4-dehydro-6-deoxy-L-mannose(2-) + H+ + NADPH <=> dTDP-L-rhamnose + NADP+  (cytosol)
   Genes: unknown gene

26. UDP-3-O-acetylglucosamine deacetylase, EC 3.5.1.108
   H2O + UDP-3-O-(3-hydroxytetradecanoyl)-N-acetylglucosamine => acetate + UDP-3-O-(3-hydroxytetradecanoyl)-D-glucosamine  (cytosol)
   Genes: g.31235.CDS.362

27. UDP-3-O-(3-hydroxymyristoyl)glucosamine acyltransferase, EC 2.3.1.191
   (R)-3-Hydroxytetradecanoyl-[acyl-carrier protein] + UDP-3-O-(3-hydroxytetradecanoyl)-D-glucosamine => acyl carrier protein + H+ + UDP-2,3-bis(3-hydroxytetradecanoyl)glucosamine  (cytosol)
   Genes: g.31235.CDS.2829

28. Lipid A disaccaride synthase, EC 2.4.1.182
   2,3-Bis(3-hydroxytetradecanoyl)-beta-D-glucosaminyl 1-phosphate + UDP-2,3-bis(3-hydroxytetradecanoyl)glucosamine => H+ + Lipid A Disaccharide + UDP  (cytosol)
   Genes: g.31235.CDS.2954

29. Tetraacyldisaccharide 4kinase, EC 2.7.1.130
   ATP + Lipid A Disaccharide => ADP + H+ + 2,3,23-Tetrakis(beta-hydroxymyristoyl)-D-glucosaminyl-1,6-beta-D-glucosamine 1,4-bisphosphate  (cytosol)
   Genes: g.31235.CDS.1866

30. UDP-sugar hydrolase, EC 3.6.1.54
   H2O + UDP-2,3-bis(3-hydroxytetradecanoyl)glucosamine => 2 H+ + 2,3-Bis(3-hydroxytetradecanoyl)-beta-D-glucosaminyl 1-phosphate + UMP  (cytosol)
   Genes: g.31235.CDS.2451

Subsystem: Lipopolysaccharide biosynthesis